Amino sugar and nucleotide sugar metabolism in Limosilactobacillus fermentum
Subsystem of Lactobacillus fermentum strain SHI-2 (Tjmoutinho/Lactobacillus), a genome-scale metabolic model of Limosilactobacillus fermentum. It holds 10 reactions and 9 genes.
The model file names no subsystems; reactions are grouped by the subsystem or pathway that their identifiers have in BiGG, VMH, KEGG or MetaCyc, so a group may be only a fragment of its pathway.

reaction | equation | compartment | EC | gene rule | PMID
CDP-3,6-dideoxy-D-glucose 2-epimerase | CDPparatose <=> CDPtyvelose | cytosol | 5.1.3.10 | 1613_._156_._peg_._2011 | -
UDP-N-acetylmuramate:NADP+ oxidoreductase | NADP + UDP-MurNAc <=> NADPH + H+ + UDP-N-acetylglucosamine enolpyruvate | cytosol | 1.1.1.158, 1.3.1.98 | 1613_._156_._peg_._224 | -
Phosphoenolpyruvate:UDP-N-acetyl-D-glucosamine 1-carboxyvinyl-transferase | UDP-N-acetylglucosamine + Phosphoenolpyruvate <=> Phosphate + UDP-N-acetylglucosamine enolpyruvate | cytosol | 2.5.1.7 | 1613_._156_._peg_._434 or 1613_._156_._peg_._715 | -
Acetyl-CoA:D-glucosamine-1-phosphate N-acetyltransferase | Acetyl-CoA + D-Glucosamine1-phosphate => CoA + H+ + N-Acetyl-D-glucosamine1-phosphate | cytosol | 2.3.1.157 | 1613_._156_._peg_._723 and 1613_._156_._peg_._723 | -
UTP:N-acetyl-alpha-D-glucosamine-1-phosphate uridylyltransferase | UTP + N-Acetyl-D-glucosamine1-phosphate <=> PPi + UDP-N-acetylglucosamine | cytosol | 2.7.7.23 | 1613_._156_._peg_._723 and 1613_._156_._peg_._723 | -
UDP-N-acetyl-D-glucosamine 2-epimerase | H2O + UDP-N-acetylglucosamine => UDP + N-Acetyl-D-mannosamine | cytosol | 3.2.1.183, 5.1.3.14 | 1613_._156_._peg_._2011 | -
UDP-N-acetyl-D-glucosamine 4-epimerase | UDP-N-acetylglucosamine <=> UDP-N-acetyl-D-galactosamine | cytosol | 5.1.3.2, 5.1.3.7 | 1613_._156_._peg_._1502 or 1613_._156_._peg_._168 | -
UDP-N-acetyl-D-glucosamine 2-epimerase | UDP-N-acetylglucosamine <=> UDP-N-acetyl-D-mannosamine | cytosol | 5.1.3.14 | 1613_._156_._peg_._2011 | -
ATP:D-galacturonate 1-phosphotransferase | ATP + D-Galacturonate <=> ADP + H+ + D-Galacturonate 1-phosphate | cytosol | 2.7.1.44 | 1613_._156_._peg_._981 | -
D-Glucosamine 1-phosphate 1,6-phosphomutase | D-Glucosamine1-phosphate <=> D-Glucosamine phosphate | cytosol | 5.4.2.10 | 1613_._156_._peg_._227 | -